Pathway: Metabolic pathways - Carya illinoinensis (pecan) (part 13 of 13)
KEGG pathway cill01100
Organism: Carya illinoinensis (pecan) (Eukaryotes > Plants > Eudicots > Walnut family)
The steps and any description are KEGG's general ones. This genome's genes are matched to them by orthology.

Further reactions:
  Chloroacetic acid <=> Chloroacetaldehyde. Chloroacetaldehyde + NAD+ + H2O <=> Chloroacetic acid + NADH + H+ (R05286, EC 1.2.1.3). Catalysed by aldehyde dehydrogenase (NAD+): 122274256, 122281466, 122291245, 122295191, 122296368, 122303336, 122306131, 122307285, 122310789, 122313868.
  1-Phosphatidyl-1D-myo-inositol 3,5-bisphosphate <=> 1-Phosphatidyl-1D-myo-inositol 3-phosphate. ATP + 1-Phosphatidyl-1D-myo-inositol 3-phosphate <=> ADP + 1-Phosphatidyl-1D-myo-inositol 3,5-bisphosphate (R05802, EC 2.7.1.150). Catalysed by 1-phosphatidylinositol-3-phosphate 5-kinase: 122279794, 122296031, 122300871, 122311889.
  L-Allothreonine <=> Glycine. L-Allothreonine <=> Glycine + Acetaldehyde (R06171, EC 4.1.2.48). Catalysed by threonine aldolase: 122315935.
  Kaempferol <=> Quercetin. Kaempferol + [Reduced NADPH---hemoprotein reductase] + Oxygen <=> Quercetin + [Oxidized NADPH---hemoprotein reductase] + H2O (R06538, EC 1.14.14.82). Catalysed by flavonoid 3'-monooxygenase: 122281663.
  (-)-Epicatechin <=> Cyanidin. (-)-Epicatechin + 2 NADP+ <=> Cyanidin + 2 NADPH + H+ (R06542, EC 1.3.1.77). Catalysed by anthocyanidin reductase: 122277370.
  Cyanidin <=> Leucocyanidin. Cyanidin + Succinate + CO2 + 2 H2O <=> Leucocyanidin + 2-Oxoglutarate + Oxygen + H+ (R05036, EC 1.14.20.4). Catalysed by anthocyanidin synthase: 122281992.
  Leucocyanidin <=> Taxifolin. Leucocyanidin + NADP+ <=> Taxifolin + NADPH + H+ (R03636, EC 1.1.1.219). Catalysed by bifunctional dihydroflavonol 4-reductase/flavanone 4-reductase: 122316519, 122316520.
  Leucocyanidin <=> Taxifolin. Leucocyanidin + 2-Oxoglutarate + Oxygen <=> Taxifolin + Succinate + CO2 + H2O (R05723, EC 1.14.20.4). Catalysed by anthocyanidin synthase: 122281992.
  1-(1-Alkenyl)-sn-glycero-3-phosphoethanolamine <=> O-1-Alk-1-enyl-2-acyl-sn-glycero-3-phosphoethanolamine. O-1-Alk-1-enyl-2-acyl-sn-glycero-3-phosphoethanolamine + H2O <=> 1-(1-Alkenyl)-sn-glycero-3-phosphoethanolamine + Carboxylate (R07379, EC 3.1.1.4). Catalysed by secretory phospholipase A2: 122310206, 122312401, 122314063; TAG lipase / steryl ester hydrolase / phospholipase A2 / LPA acyltransferase: 122275268, 122279149.
  Teasterone <=> Cathasterone. Cathasterone + Oxygen + Reduced acceptor <=> Teasterone + H2O + Acceptor (R07431, EC 1.14.-.-). Catalysed by 3-epi-6-deoxocathasterone 23-monooxygenase: 122317271; 3-epi-6-deoxocathasterone 23-monooxygenase: 122281481, 122300963.
  Cathasterone <=> 6-Oxocampestanol. 6-Oxocampestanol + Oxygen + NADPH <=> Cathasterone + NADP+ + H2O (R07430, EC 1.14.13.-). Catalysed by steroid 22S-hydroxylase: 122297006, 122307498.
  Campestanol <=> 6-Deoxocathasterone. Campestanol + Oxygen + [Reduced NADPH---hemoprotein reductase] <=> 6-Deoxocathasterone + [Oxidized NADPH---hemoprotein reductase] + H2O (R07454, EC 1.14.14.178). Catalysed by steroid 22S-hydroxylase: 122297006, 122307498; steroid 22S-hydroxylase: 122303891.
  Typhasterol <=> Castasterone. Typhasterol + NADPH + H+ + Oxygen <=> Castasterone + NADP+ + H2O (R07470, EC 1.14.-.-). Catalysed by typhasterol/6-deoxotyphasterol 2alpha-hydroxylase: 122280681, 122300907.
  Abscisic acid glucose ester <=> Abscisate. Abscisate + UDP-glucose <=> Abscisic acid glucose ester + UDP (R07575, EC 2.4.1.263). Catalysed by abscisate beta-glucosyltransferase: 122313744.
  9-cis-Retinol <=> 9-cis-Retinal. 9-cis-Retinol + NADP+ <=> 9-cis-Retinal + NADPH + H+ (R08383, EC 1.1.1.-). Catalysed by dehydrogenase/reductase SDR family member 4: 122279435.
  N-Acetyl-D-galactosamine <=> N-Acetyl-alpha-D-galactosamine 1-phosphate. N-Acetyl-D-galactosamine + ATP <=> N-Acetyl-alpha-D-galactosamine 1-phosphate + ADP (R08967, EC 2.7.1.157). Catalysed by N-acetylgalactosamine kinase: 122300346, 122317793.
  7(1)-Hydroxychlorophyll a <=> Chlorophyll b. 7(1)-Hydroxychlorophyll a + NAD+ <=> Chlorophyll b + NADH + H+ (R09069, EC 1.1.1.294). Catalysed by chlorophyll(ide) b reductase: 122292453, 122305012, 122308282.
  Chlorophyll b <=> Chlorophyllide b. Chlorophyllide b + Phytyl diphosphate <=> Chlorophyll b + Diphosphate (R09067, EC 2.5.1.62). Catalysed by chlorophyll/bacteriochlorophyll a synthase: 122277210, 122278081.
  Chlorophyll b <=> Chlorophyllide b. Chlorophyll b + H2O <=> Chlorophyllide b + Phytol (R09068, EC 3.1.1.14). Catalysed by chlorophyllase: 122278211, 122300769.
  7(1)-Hydroxychlorophyll a <=> Chlorophyll b. 7(1)-Hydroxychlorophyll a + NADP+ <=> Chlorophyll b + NADPH + H+ (R09070, EC 1.1.1.294). Catalysed by chlorophyll(ide) b reductase: 122292453, 122305012, 122308282.
  7(1)-Hydroxychlorophyll a <=> Chlorophyll a. 7(1)-Hydroxychlorophyll a + 2 Reduced ferredoxin + 2 H+ <=> Chlorophyll a + 2 Oxidized ferredoxin + H2O (R09071, EC 1.17.7.2). Catalysed by 7-hydroxymethyl chlorophyll a reductase: 122300615.
  Links Long-chain acyl-CoA and CoA. Long-chain acyl-CoA + H2O <=> Long-chain fatty acid + CoA (R09450, EC 3.1.2.2). Catalysed by acyl-coenzyme A thioesterase 1/2/4: 122309874, 122309889.
  Leukotriene C4 <=> Leukotriene D4. Leukotriene C4 + H2O <=> Leukotriene D4 + L-Glutamate (R09875, EC 3.4.19.14). Catalysed by gamma-glutamyltranspeptidase / glutathione hydrolase / leukotriene-C4 hydrolase: 122304410, 122308105, 122308222.
  Linamarin <=> Acetone cyanohydrin. Linamarin + H2O <=> Acetone cyanohydrin + beta-D-Glucose (R10040, EC 3.2.1.21). Catalysed by beta-glucosidase: 122279255, 122282644, 122289846, 122290120, 122290749, 122290759, 122290760, 122291242, 122291545, 122292455, 122292475, 122292501, 122292999, 122293817, 122294212, 122308980, 122313343, 122313424, 122314318, 122319019; beta-glucosidase: 122278879, 122279631, 122290764, 122291260, 122291522, 122291539, 122292476, 122292740, 122293211, 122294561, 122294562; beta-glucosidase: 122276460, 122297280.
  Very-long-chain (3R)-3-hydroxyacyl-CoA <=> Very-long-chain 3-oxoacyl-CoA. Very-long-chain (3R)-3-hydroxyacyl-CoA + NADP+ <=> Very-long-chain 3-oxoacyl-CoA + NADPH + H+ (R10826, EC 1.1.1.330). Catalysed by 17beta-estradiol 17-dehydrogenase / very-long-chain 3-oxoacyl-CoA reductase: 122294961, 122294962, 122313072, 122313542.
  Very-long-chain (3R)-3-hydroxyacyl-CoA <=> Very-long-chain trans-2,3-dehydroacyl-CoA. Very-long-chain (3R)-3-hydroxyacyl-CoA <=> Very-long-chain trans-2,3-dehydroacyl-CoA + H2O (R10827, EC 4.2.1.134). Catalysed by very-long-chain (3R)-3-hydroxyacyl-CoA dehydratase: 122294338, 122317335, 122317932.
  1-Phosphatidyl-1D-myo-inositol 3,5-bisphosphate <=> 1-Phosphatidyl-1D-myo-inositol 5-phosphate. 1-Phosphatidyl-1D-myo-inositol 3,5-bisphosphate + H2O <=> 1-Phosphatidyl-1D-myo-inositol 5-phosphate + Orthophosphate (R10928, EC 3.1.3.95). Catalysed by myotubularin-related protein 1/2: 122291883, 122295126.
  (S)-2-Aminobutanoate <=> 2-Oxobutanoate. (S)-2-Aminobutanoate + 2-Oxoglutarate <=> 2-Oxobutanoate + L-Glutamate (R10991, EC 2.6.1.42). Catalysed by branched-chain amino acid aminotransferase: 122296401, 122311416, 122315510.
  (S)-2-Aminobutanoate <=> 2-Oxobutanoate. L-Alanine + 2-Oxobutanoate <=> Pyruvate + (S)-2-Aminobutanoate (R10992, EC 2.6.1.44). Catalysed by alanine-glyoxylate transaminase / (R)-3-amino-2-methylpropionate-pyruvate transaminase: 122275744, 122279871, 122291047, 122303563.
  (S)-2-Aminobutanoate <=> gamma-L-Glutamyl-L-2-aminobutyrate. ATP + L-Glutamate + (S)-2-Aminobutanoate <=> ADP + Orthophosphate + gamma-L-Glutamyl-L-2-aminobutyrate (R10993, EC 6.3.2.2). Catalysed by glutamate---cysteine ligase: 122280360, 122289893.
  gamma-L-Glutamyl-L-2-aminobutyrate <=> Ophthalmate. ATP + gamma-L-Glutamyl-L-2-aminobutyrate + Glycine <=> ADP + Orthophosphate + Ophthalmate (R10994, EC 6.3.2.3). Catalysed by glutathione synthase: 122317921.
  1-Phosphatidyl-1D-myo-inositol 3,5-bisphosphate <=> 1-Phosphatidyl-1D-myo-inositol 3-phosphate. 1-Phosphatidyl-1D-myo-inositol 3,5-bisphosphate + H2O <=> 1-Phosphatidyl-1D-myo-inositol 3-phosphate + Orthophosphate (R12124, EC 3.1.3.-). Catalysed by phosphatidylinositol 3,5-bisphosphate 5-phosphatase: 122279963, 122300882, 122300883, 122304225, 122307741, 122319286.
  Polyprenol <=> Dolichol. Dolichol + NADP+ <=> Polyprenol + NADPH + H+ (R12299, EC 1.3.1.94). Catalysed by 3-oxo-5-alpha-steroid 4-dehydrogenase 3 / polyprenol reductase: 122309886, 122313174.
  Dolichol <=> Dolichyl phosphate. CTP + Dolichol <=> CDP + Dolichyl phosphate (R01018, EC 2.7.1.108). Catalysed by dolichol kinase: 122292017.
  Dolichal <=> ditrans,polycis-Polyprenal. Dolichal + NADP+ <=> ditrans,polycis-Polyprenal + NADPH + H+ (R13444, EC 1.3.1.94). Catalysed by 3-oxo-5-alpha-steroid 4-dehydrogenase 3 / polyprenol reductase: 122309886, 122313174.
  C22972 <=> C22966 + Hexadecanoic acid. C22972 + H2O <=> C22966 + Hexadecanoic acid (R12687, EC 3.-.-.-). Catalysed by GPI inositol-deacylase: 122302696.
  C22966 <=> C22967. C22966 + H2O <=> C22967 + Unsaturated fatty acid (R13395, EC 3.1.1.-). Catalysed by post-GPI attachment to proteins factor 3: 122281347, 122303193.
  Daidzin <=> Daidzein. Daidzin + H2O <=> Daidzein + beta-D-Glucose (R13051, EC 3.2.1.21). Catalysed by beta-glucosidase: 122278879, 122279631, 122290764, 122291260, 122291522, 122291539, 122292476, 122292740, 122293211, 122294561, 122294562; beta-glucosidase: 122276460, 122297280.
  Acyl-[acyl-carrier protein] + Malonyl-[acyl-carrier protein] <=> 3-Oxoacyl-[acyl-carrier protein] + CO2 + Acyl-carrier protein (R02768, EC 2.3.1.179). Catalysed by 3-oxoacyl-[acyl-carrier-protein] synthase II: 122275783, 122279472, 122282752, 122300718, 122304247, 122306109, 122307748.

Other genes on the map:
  122305739: cytochrome b-c1 complex subunit Rieske-4, mitochondrial-like [K00411; EC 7.1.1.8]
  122306710: cytochrome b-c1 complex subunit Rieske-4, mitochondrial-like [K00411; EC 7.1.1.8]
  122306711: cytochrome b-c1 complex subunit Rieske-4, mitochondrial-like [K00411; EC 7.1.1.8]
  122302716: cytochrome c1-2, heme protein, mitochondrial-like [K00413]
  122308157: cytochrome c1-2, heme protein, mitochondrial [K00413]
  122310802: cytochrome b-c1 complex subunit 6-1, mitochondrial isoform X1 [K00416]
  122315632: cytochrome b-c1 complex subunit 7-2, mitochondrial-like isoform X1 [K00417]
  122319160: cytochrome b-c1 complex subunit 7-2, mitochondrial [K00417]
  122275825: cytochrome b-c1 complex subunit 9-like [K00419]
  122278765: cytochrome b-c1 complex subunit 9-like [K00419]
  122279611: ATPase 10, plasma membrane-type [K01535; EC 7.1.2.1]
  122281411: ATPase 11, plasma membrane-type [K01535; EC 7.1.2.1]
  122284931: ATPase 9, plasma membrane-type [K01535; EC 7.1.2.1]
  122289724: ATPase 11, plasma membrane-type-like [K01535; EC 7.1.2.1]
  122296490: ATPase 8, plasma membrane-type [K01535; EC 7.1.2.1]
  122299875: ATPase 8, plasma membrane-type-like [K01535; EC 7.1.2.1]
  122300857: ATPase 10, plasma membrane-type-like [K01535; EC 7.1.2.1]
  122302498: plasma membrane ATPase 1-like isoform X1 [K01535; EC 7.1.2.1]
  122315886: plasma membrane ATPase isoform X1 [K01535; EC 7.1.2.1]
  122316101: plasma membrane ATPase 4-like [K01535; EC 7.1.2.1]
  122317806: plasma membrane ATPase 4 [K01535; EC 7.1.2.1]
  122303833: ATP synthase subunit b', chloroplastic [K02109]
  122280352: ATP synthase delta chain, chloroplastic [K02113]
  122288916: ATP synthase subunit delta, chloroplastic-like [K02113]
  122279894: ATP synthase gamma chain, chloroplastic [K02115]
  122281491: ATP synthase gamma chain, chloroplastic-like [K02115]
  122312441: ATP synthase subunit 9, mitochondrial [K02128]
  122301686: LOW QUALITY PROTEIN: ATP synthase subunit alpha, mitochondrial [K02132]
  122309195: ATP synthase subunit beta, mitochondrial [K02133; EC 7.1.2.2]
  122314300: ATP synthase subunit beta, mitochondrial-like [K02133; EC 7.1.2.2]
  122289459: ATP synthase subunit delta', mitochondrial-like [K02134]
  122292996: ATP synthase subunit delta', mitochondrial-like [K02134]
  122294987: ATP synthase subunit delta', mitochondrial-like [K02134]
  122312801: ATP synthase subunit epsilon, mitochondrial [K02135]
  122281281: ATP synthase subunit gamma, mitochondrial [K02136]
  122281282: ATP synthase subunit gamma, mitochondrial-like [K02136]
  122292825: ATP synthase subunit O, mitochondrial [K02137]
  122289674: ATP synthase subunit d, mitochondrial [K02138]
  122301327: ATP synthase subunit d, mitochondrial-like [K02138]
  122281540: uncharacterized protein LOC122281540 [K02140]
  122297668: uncharacterized protein LOC122297668 [K02140]
  122304393: uncharacterized protein LOC122304393 [K02140]
  122309855: V-type proton ATPase subunit H [K02144]
  122313079: V-type proton ATPase catalytic subunit [K02145; EC 7.1.2.2]
  122302487: V-type proton ATPase subunit d2-like [K02146]
  122308484: V-type proton ATPase subunit d2 [K02146]
  122307087: V-type proton ATPase subunit [K02148]
  122304183: V-type proton ATPase subunit D-like [K02149]
  122308203: V-type proton ATPase subunit D-like [K02149]
  122278128: V-type proton ATPase subunit E2 [K02150]
  122280490: V-type proton ATPase subunit E-like [K02150]
  122289906: V-type proton ATPase subunit E [K02150]
  122274198: V-type proton ATPase subunit F [K02151]
  122279807: V-type proton ATPase subunit G-like [K02152]
  122289410: V-type proton ATPase subunit G 1-like isoform X1 [K02152]
  122315483: V-type proton ATPase subunit G-like [K02152]
  122283009: V-type proton ATPase subunit e1 [K02153]
  122289650: V-type proton ATPase subunit e1-like [K02153]
  122274278: V-type proton ATPase subunit a3-like isoform X1 [K02154]
  122291906: V-type proton ATPase subunit a1-like [K02154]
  122294298: V-type proton ATPase subunit a1-like isoform X1 [K02154]
  122309722: V-type proton ATPase subunit a3-like isoform X1 [K02154]
  122313266: V-type proton ATPase subunit a3-like [K02154]
  122310930: V-type proton ATPase subunit c1 [K02155]
  122312304: V-type proton ATPase 16 kDa proteolipid subunit-like [K02155]
  122315045: V-type proton ATPase subunit c1-like [K02155]
  122317230: V-type proton ATPase 16 kDa proteolipid subunit [K02155]
  122317856: V-type proton ATPase subunit c1-like [K02155]
  122318986: V-type proton ATPase subunit c1-like [K02155]
  122306164: cytochrome c oxidase assembly protein COX11, mitochondrial [K02258]
  122290505: cytochrome c oxidase copper chaperone 1-like [K02260]
  122301100: cytochrome c oxidase subunit 5b-2, mitochondrial-like isoform X1 [K02265]
  122274285: cytochrome c oxidase subunit 6a, mitochondrial-like [K02266]
  122316657: cytochrome c oxidase subunit 6a, mitochondrial-like [K02266]
  122282352: cytochrome c oxidase subunit 6b-1-like [K02267]
  122297612: cytochrome c oxidase subunit 6b-1-like isoform X1 [K02267]
  122299350: cytochrome c oxidase subunit 6b-1-like [K02267]
  122318390: cytochrome c oxidase subunit 6b-2 [K02267]
  122315917: plastocyanin [K02638]
  122318606: plastocyanin-like [K02638]
  122275352: ferredoxin [K02639]
  122289465: ferredoxin [K02639]
  122291784: ferredoxin, root R-B1-like [K02639]
  122292514: ferredoxin-3, chloroplastic isoform X1 [K02639]
  122312910: ferredoxin-like [K02639]
  122279659: ferredoxin--NADP reductase, root isozyme, chloroplastic [K02641; EC 1.18.1.2]
  122317401: ferredoxin--NADP reductase, leaf-type isozyme, chloroplastic [K02641; EC 1.18.1.2]
  122275185: photosystem I reaction center subunit II, chloroplastic-like [K02692]
  122305420: photosystem I reaction center subunit IV A, chloroplastic-like [K02693]
  122306098: photosystem I reaction center subunit IV, chloroplastic [K02693]
  122277151: photosystem I reaction center subunit III, chloroplastic-like [K02694]
  122279928: photosystem I reaction center subunit III, chloroplastic-like [K02694]
  122282370: photosystem I reaction center subunit VI-2, chloroplastic [K02695]
  122301038: photosystem I reaction center subunit VI, chloroplastic-like [K02695]
  122276954: photosystem I reaction center subunit psaK, chloroplastic-like [K02698]
  122280008: photosystem I reaction center subunit psaK, chloroplastic-like [K02698]
  122317497: photosystem I reaction center subunit XI, chloroplastic [K02699]
  122303384: photosystem I reaction center subunit N, chloroplastic-like [K02701]
  122307143: photosystem I reaction center subunit N, chloroplastic isoform X1 [K02701]
  122296700: oxygen-evolving enhancer protein 1, chloroplastic-like [K02716]
  122306623: oxygen-evolving enhancer protein 1, chloroplastic [K02716]
  122301372: psbP-like protein 1, chloroplastic [K02717]
  122308324: oxygen-evolving enhancer protein 2, chloroplastic [K02717]
  122305281: photosystem II reaction center W protein, chloroplastic-like [K02721]
  122306777: photosystem II reaction center W protein, chloroplastic-like [K02721]
  122282780: photosystem II core complex proteins psbY, chloroplastic [K02723]
  122282811: photosystem II 10 kDa polypeptide, chloroplastic [K03541]
  122311304: photosystem II 22 kDa protein, chloroplastic-like [K03542]
  122312544: photosystem II 22 kDa protein, chloroplastic-like [K03542]
  122316956: V-type proton ATPase subunit c''2-like [K03661]
  122319223: V-type proton ATPase subunit c''2 [K03661]
  122276683: external alternative NAD(P)H-ubiquinone oxidoreductase B2, mitochondrial [K03885; EC 1.6.5.9]
  122278135: internal alternative NAD(P)H-ubiquinone oxidoreductase A2, mitochondrial-like [K03885; EC 1.6.5.9]
  122303910: external alternative NAD(P)H-ubiquinone oxidoreductase B1, mitochondrial-like [K03885; EC 1.6.5.9]
  122307962: external alternative NAD(P)H-ubiquinone oxidoreductase B2, mitochondrial-like [K03885; EC 1.6.5.9]
  122311050: internal alternative NAD(P)H-ubiquinone oxidoreductase A2, mitochondrial-like [K03885; EC 1.6.5.9]
  122304387: NADH dehydrogenase [ubiquinone] iron-sulfur protein 4, mitochondrial [K03937]
  122314728: NADH dehydrogenase [ubiquinone] iron-sulfur protein 4, mitochondrial-like [K03937]
  122315609: NADH dehydrogenase [ubiquinone] iron-sulfur protein 5-B [K03938]
  122313839: NADH dehydrogenase [ubiquinone] iron-sulfur protein 6, mitochondrial [K03939]
  122278916: NADH dehydrogenase [ubiquinone] 1 alpha subcomplex subunit 1 [K03945]
  122309775: NADH dehydrogenase [ubiquinone] 1 alpha subcomplex subunit 2-like [K03946]
  122314328: NADH dehydrogenase [ubiquinone] 1 alpha subcomplex subunit 2-like [K03946]
  122313315: probable NADH dehydrogenase [ubiquinone] 1 alpha subcomplex subunit 5, mitochondrial [K03949]
  122291805: NADH dehydrogenase [ubiquinone] 1 alpha subcomplex subunit 6-like [K03950]
  122294175: NADH dehydrogenase [ubiquinone] 1 alpha subcomplex subunit 6-like [K03950]
  122274211: NADH dehydrogenase [ubiquinone] 1 alpha subcomplex subunit 8-B-like [K03952]
  122300473: NADH dehydrogenase [ubiquinone] 1 alpha subcomplex subunit 8-B [K03952]
  122305403: NADH dehydrogenase [ubiquinone] 1 alpha subcomplex subunit 9, mitochondrial-like [K03953]
  122276619: acyl carrier protein 3, mitochondrial-like [K03955]
  122292662: acyl carrier protein 1, mitochondrial-like [K03955]
  122294628: acyl carrier protein 1, mitochondrial-like [K03955]
  122299635: acyl carrier protein 2, mitochondrial-like [K03955]
  122317469: acyl carrier protein 2, mitochondrial-like [K03955]
  122317949: acyl carrier protein 2, mitochondrial-like [K03955]
  122313689: NADH dehydrogenase [ubiquinone] 1 beta subcomplex subunit 7 [K03963]
  122309274: NADH dehydrogenase [ubiquinone] 1 beta subcomplex subunit 9-like [K03965]
  122312521: NADH dehydrogenase [ubiquinone] 1 beta subcomplex subunit 9-like [K03965]
  122297400: NADH dehydrogenase [ubiquinone] 1 beta subcomplex subunit 10-B-like [K03966]
  122299934: NADH dehydrogenase [ubiquinone] 1 beta subcomplex subunit 10-B-like [K03966]
  122302640: glycosylphosphatidylinositol anchor attachment 1 protein [K05289]
  122315629: putative GPI-anchor transamidase isoform X1 [K05290]
  122303672: GPI transamidase component PIG-S isoform X1 [K05291]
  122303682: GPI transamidase component PIG-T isoform X1 [K05292]
  122281502: phosphatidylinositol glycan anchor biosynthesis class U protein isoform X1 [K05293]
  122302360: cytochrome c [K08738]
  122307629: cytochrome c-like [K08738]
  122308806: cytochrome c-like [K08738]
  122277782: oxygen-evolving enhancer protein 3-2, chloroplastic-like [K08901]
  122282047: photosynthetic NDH subunit of lumenal location 3, chloroplastic [K08901]
  122313721: photosynthetic NDH subunit of lumenal location 2, chloroplastic [K08901]
  122306713: photosystem II repair protein PSB27-H1, chloroplastic [K08902]
  122305402: photosystem II reaction center PSB28 protein, chloroplastic [K08903]
  122280717: photosystem I reaction center subunit V, chloroplastic [K08905]
  122277740: cytochrome c6, chloroplastic [K08906]
  122289517: chlorophyll a-b binding protein 6A, chloroplastic-like [K08907]
  122301307: chlorophyll a-b binding protein 6, chloroplastic-like [K08907]
  122306809: photosystem I chlorophyll a/b-binding protein 6, chloroplastic [K08908]
  122311828: chlorophyll a-b binding protein, chloroplastic [K08908]
  122313905: chlorophyll a-b binding protein, chloroplastic-like isoform X1 [K08908]
  122306172: chlorophyll a-b binding protein 8, chloroplastic [K08909]
  122282795: chlorophyll a-b binding protein 4, chloroplastic [K08910]
  122298544: photosystem I chlorophyll a/b-binding protein 5, chloroplastic isoform X1 [K08911]
  122275442: chlorophyll a-b binding protein of LHCII type 1-like [K08912]
  122278432: chlorophyll a-b binding protein of LHCII type 1-like [K08912]
  122279539: chlorophyll a-b binding protein of LHCII type 1-like [K08912]
  122279540: chlorophyll a-b binding protein of LHCII type 1-like [K08912]
  122291537: chlorophyll a-b binding protein of LHCII type 1 [K08912]
  122294389: chlorophyll a-b binding protein of LHCII type 1-like [K08912]
  122305471: chlorophyll a-b binding protein 151, chloroplastic [K08913]
  122280854: LOW QUALITY PROTEIN: chlorophyll a-b binding protein 13, chloroplastic [K08914]
  122289523: chlorophyll a-b binding protein 13, chloroplastic [K08914]
  122276311: chlorophyll a-b binding protein CP29.1, chloroplastic [K08915]
  122291986: chlorophyll a-b binding protein CP29.3, chloroplastic [K08915]
  122302305: chlorophyll a-b binding protein CP26, chloroplastic-like [K08916]
  122307514: chlorophyll a-b binding protein CP26, chloroplastic [K08916]
  122309476: chlorophyll a-b binding protein CP24 10A, chloroplastic [K08917]
  122312355: chlorophyll a-b binding protein CP24 10A, chloroplastic-like [K08917]
  122276083: delta(12)-fatty-acid desaturase FAD2 [K10256; EC 1.14.19.6, 1.14.19.22]
  122278215: delta(12)-fatty-acid desaturase FAD2-like [K10256; EC 1.14.19.6, 1.14.19.22]
  122292068: delta(12)-acyl-lipid-desaturase-like [K10256; EC 1.14.19.6, 1.14.19.22]
  122313076: probable NADH dehydrogenase [ubiquinone] 1 alpha subcomplex subunit 12 [K11352]
  122279171: NADH dehydrogenase [ubiquinone] 1 alpha subcomplex subunit 13-B [K11353]
  122300835: NADH dehydrogenase [ubiquinone] 1 alpha subcomplex subunit 13-A [K11353]
  122314740: chlorophyll a-b binding protein 7, chloroplastic [K14172]
  122293363: photosystem I subunit O [K14332]
  122316368: LOW QUALITY PROTEIN: alpha-(1,4)-fucosyltransferase [K14412; EC 2.4.1.65]
  122319016: alpha-(1,4)-fucosyltransferase-like [K14412; EC 2.4.1.65]
  122311209: beta-1,3-galactosyltransferase GALT1 isoform X1 [K14413; EC 2.4.1.-]
  122313817: beta-1,3-galactosyltransferase GALT1-like [K14413; EC 2.4.1.-]
  122302261: probable isoprenylcysteine alpha-carbonyl methylesterase ICMEL2 isoform X1 [K15889; EC 3.1.1.-]
  122310779: probable isoprenylcysteine alpha-carbonyl methylesterase ICMEL2 [K15889; EC 3.1.1.-]
  122313527: probable isoprenylcysteine alpha-carbonyl methylesterase ICMEL2 isoform X1 [K15889; EC 3.1.1.-]
  122304005: membrane-bound O-acyltransferase gup1 isoform X1 [K25162]

Modules complete in this genome:
  Lysine biosynthesis, DAP aminotransferase pathway, aspartate => lysine (M00527)
  Tocopherol/tocotorienol biosynthesis, homogentisate + phytyl/geranylgeranyl-PP => tocopherol/tocotorienol (M00112)
  Jasmonic acid biosynthesis (M00113)
  Valine/isoleucine biosynthesis, pyruvate => valine / 2-oxobutanoate => isoleucine (M00019)
  Serine biosynthesis, glycerate-3P => serine (M00020)
  Cysteine biosynthesis, serine => cysteine (M00021)
  Shikimate pathway, phosphoenolpyruvate + erythrose-4P => chorismate (M00022)
  Tryptophan biosynthesis, chorismate => tryptophan (M00023)
  GABA (gamma-Aminobutyrate) shunt (M00027)
  Riboflavin biosynthesis, plants and bacteria, GTP => riboflavin/FMN/FAD (M00125)
  Tetrahydrofolate biosynthesis, GTP => THF (M00126)
  Ethylene biosynthesis, methionine => ethylene (M00368)
  C10-C20 isoprenoid biosynthesis, bacteria (M00364)
  C10-C20 isoprenoid biosynthesis, plants (M00366)
  Histidine biosynthesis, PRPP => histidine (M00026)
  Ornithine biosynthesis, glutamate => ornithine (M00028)
  Pyrimidine degradation, uracil => beta-alanine, thymine => 3-aminoisobutanoate (M00046)
  De novo purine biosynthesis, PRPP + glutamine => IMP (M00048)
  Adenine ribonucleotide biosynthesis, IMP => ADP,ATP (M00049)
  Guanine ribonucleotide biosynthesis, IMP => GDP,GTP (M00050)
  Pyrimidine ribonucleotide biosynthesis, UMP => UDP/UTP,CDP/CTP (M00052)
  Inositol phosphate metabolism, Ins(1,3,4)P3 => phytate (M00132)
  Polyamine biosynthesis, arginine => ornithine => putrescine (M00134)
  Deoxyribonucleotide biosynthesis, ADP/GDP/CDP/UDP => dATP/dGTP/dCTP/dUTP (M00053)
  Methionine salvage pathway (M00034)
  Leucine degradation, leucine => acetoacetate + acetyl-CoA (M00036)
  Tyrosine biosynthesis, chorismate => arogenate => tyrosine (M00040)
  beta-Oxidation, acyl-CoA synthesis (M00086)
  Flavanone biosynthesis, phenylalanine => naringenin (M00137)
  Flavonoid biosynthesis, naringenin => pelargonidin (M00138)
  N-glycan precursor biosynthesis (M00055)
  Monolignol biosynthesis, phenylalanine/tyrosine => monolignol (M00039)
  Tyrosine degradation, tyrosine => homogentisate (M00044)
  Castasterone biosynthesis, plants, campesterol => castasterone (M00371)
  Citrate cycle, first carbon oxidation, oxaloacetate => 2-oxoglutarate (M00010)
  Glyoxylate cycle (M00012)
  Glycolysis, core module involving three-carbon compounds (M00002)
  Gluconeogenesis, oxaloacetate => fructose-6P (M00003)
  Pentose phosphate pathway (Pentose phosphate cycle) (M00004)
  PRPP biosynthesis, ribose-5P => PRPP (M00005)
  Pentose phosphate pathway, oxidative phase, glucose-6P => ribulose-5P (M00006)
  Glycolysis (Embden-Meyerhof pathway), glucose => pyruvate (M00001)
  Abscisic acid biosynthesis, plants, 9'-cis-neoxanthin/9-cis-violaxanthin => abscisic acid (M00372)
  Ascorbate biosynthesis, plants, fructose-6P => ascorbate (M00114)
  NAD biosynthesis, aspartate => quinolinate => NAD (M00115)
  Glutathione biosynthesis, glutamate => glutathione (M00118)
  Fatty acid elongation in endoplasmic reticulum (M00415)
  Pentose phosphate pathway, non-oxidative phase, fructose-6P => ribose-5P (M00007)
  Proline biosynthesis, glutamate => proline (M00015)
  Methionine biosynthesis, aspartate => homoserine => methionine (M00017)
  Threonine biosynthesis, aspartate => homoserine => threonine (M00018)
  Coenzyme A biosynthesis, pantothenate => CoA (M00120)
  Heme biosynthesis, plants and bacteria, glutamate => heme (M00121)
  Biotin biosynthesis, pimeloyl-ACP/CoA => biotin (M00123)
  C5 isoprenoid biosynthesis, mevalonate pathway (M00095)
  C5 isoprenoid biosynthesis, non-mevalonate pathway (M00096)
  Lycopene biosynthesis, geranylgeranyl-PP => lycopene (M00097)
  Acylglycerol degradation (M00098)
  Sphingosine biosynthesis (M00099)
  Sphingosine degradation (M00100)
  C4-dicarboxylic acid cycle, phosphoenolpyruvate carboxykinase type (M00170)
  C4-dicarboxylic acid cycle, NAD - malic enzyme type (M00171)
  C4-dicarboxylic acid cycle, NADP - malic enzyme type (M00172)
  UDP-Glc biosynthesis, Glc => UDP-Glc (M00549)
  Betaine biosynthesis, choline => betaine (M00555)
  Glycine cleavage system (M00621)
  Assimilatory nitrate reduction, nitrate => ammonia (M00531)
  N-glycosylation by oligosaccharyltransferase (M00072)
  N-glycan precursor trimming (M00073)
  Isoleucine biosynthesis, threonine => 2-oxobutanoate => isoleucine (M00570)
  Leucine biosynthesis, 2-oxoisovalerate => 2-oxoisocaproate (M00432)
  Pectin degradation (M00081)
  Fatty acid biosynthesis, initiation (M00082)
  Fatty acid biosynthesis, elongation (M00083)
  CAM (Crassulacean acid metabolism), dark (M00168)
  Pyruvate oxidation, pyruvate => acetyl-CoA (M00307)
  beta-Oxidation (M00087)
  Triacylglycerol biosynthesis (M00089)
  Phosphatidylethanolamine (PE) biosynthesis, ethanolamine => PE (M00092)
  Ceramide biosynthesis (M00094)
  CAM (Crassulacean acid metabolism), light (M00169)
  Arginine biosynthesis, ornithine => arginine (M00844)
  Glycogen biosynthesis, glucose-1P => glycogen/starch (M00854)
  Lipoic acid biosynthesis, plants and bacteria, octanoyl-ACP => dihydrolipoyl-E2/H (M00881)
  Lipoic acid biosynthesis, eukaryotes, octanoyl-ACP => dihydrolipoyl-H (M00882)
  Molybdenum cofactor biosynthesis, GTP => molybdenum cofactor (M00880)
  UDP-GlcNAc biosynthesis, eukaryotes, Fru-6P => UDP-GlcNAc (M00892)
  Phenylalanine biosynthesis, chorismate => arogenate => phenylalanine (M00910)
  Pyrimidine deoxyribonucleotide biosynthesis, UDP => dTTP (M00938)
  Gibberellin A12 biosynthesis, plants, GAPP => GA12 (M00927)
  Flavanone biosynthesis, p-coumaroyl-CoA => liquiritigenin (M00940)
  Proline degradation, proline => glutamate (M00970)
  Proline metabolism (M00972)
  Phytosterol biosynthesis, squalene 2,3-epoxide => campesterol/sitosterol (M00917)
  Phylloquinone biosynthesis, chorismate (+ phytyl-PP) => phylloquinol (M00932)
  Plastoquinone biosynthesis, homogentisate + solanesyl-PP => plastoquinol (M00933)
  Pyridoxal phosphate biosynthesis, R5P + glyceraldehyde-3P + glutamine => pyridoxal-P (M00916)
  Thiamine biosynthesis, plants, AIR (+ NAD+) => TMP/thiamine/TPP (M00897)
  Thiamine salvage pathway, HMP/HET => TMP (M00899)
  Melatonin biosynthesis, plants, tryptophan => serotonin => melatonin (M00936)
  Gibberellin A4/A1 biosynthesis, plants, GA12/GA53 => GA4/GA1 (M00928)
  UDP-L-Ara biosynthesis, L-Ala => UDP-L-Ala (M00998)
  GDP-L-Fuc biosynthesis, GDP-Man => GDP-L-Fuc (M01016)
  UDP-Xyl/L-Ara biosynthesis, UDP-Glc => UDP-Xyl => UDP-L-Ala (M00997)
  Lutein biosynthesis, plants, lycopene => lutein (M01040)
  UDP-GlcA/GalA biosynthesis, UDP-Glc => UDP-GlcA => UDP-GalA (M00999)
  Sulfoquinovosyldiacylglycerol (SQDG) biosynthesis, glucose-1P => SQDG (M01048)
  UDP-L-Rha biosynthesis, UDP-Glc => UDP-L-Rha (M01021)
  UDP-GlcA biosynthesis, myo-inositol => GlcA => UDP-GlcA (M00994)
  Xanthophyll cycle (M01046)
  UDP-GlcNAc biosynthesis, GlcNAc => UDP-GlcNAc (M01003)
  GDP-Man biosynthesis, Man => GDP-Man (M01015)
  Assimilatory sulfate reduction, plants, sulfate => H2S (M00987)
  Zeaxanthin biosynthesis, lycopene => beta-carotene => zeaxanthin (M01045)
  GDP-L-Fuc biosynthesis, L-Fuc => GDP-L-Fuc (M01001)
  GDP-Man biosynthesis, Fru-6P => GDP-Man (M01000)

Related pathways:
  Glycolysis / Gluconeogenesis; Citrate cycle (TCA cycle); Pentose phosphate pathway; Pentose and glucuronate interconversions; Fructose and mannose metabolism; Galactose metabolism; Ascorbate and aldarate metabolism; Fatty acid biosynthesis; Fatty acid elongation; Fatty acid degradation; Cutin, suberine and wax biosynthesis; Steroid biosynthesis; Ubiquinone and other terpenoid-quinone biosynthesis; Oxidative phosphorylation; Photosynthesis; Photosynthesis - antenna proteins; Arginine biosynthesis; Purine metabolism; Caffeine metabolism; Pyrimidine metabolism; Alanine, aspartate and glutamate metabolism; Glycine, serine and threonine metabolism; Monobactam biosynthesis; Cysteine and methionine metabolism; Valine, leucine and isoleucine degradation; Valine, leucine and isoleucine biosynthesis; Lysine biosynthesis; Lysine degradation; Arginine and proline metabolism; Histidine metabolism; Tyrosine metabolism; Phenylalanine metabolism; Tryptophan metabolism; Phenylalanine, tyrosine and tryptophan biosynthesis; beta-Alanine metabolism; Taurine and hypotaurine metabolism; Phosphonate and phosphinate metabolism; Selenocompound metabolism; Cyanoamino acid metabolism; D-Amino acid metabolism; Glutathione metabolism; Starch and sucrose metabolism; N-Glycan biosynthesis; Other glycan degradation; Various types of N-glycan biosynthesis; Other types of O-glycan biosynthesis; Amino sugar and nucleotide sugar metabolism; Glycosaminoglycan degradation; Exopolysaccharide biosynthesis; Glycerolipid metabolism; Inositol phosphate metabolism; Glycosylphosphatidylinositol (GPI)-anchor biosynthesis; Glycerophospholipid metabolism; Ether lipid metabolism; Arachidonic acid metabolism; Linoleic acid metabolism; alpha-Linolenic acid metabolism; Sphingolipid metabolism; Glycosphingolipid biosynthesis - lacto and neolacto series; Glycosphingolipid biosynthesis - globo and isoglobo series; Glycosphingolipid biosynthesis - ganglio series; Pyruvate metabolism; Glyoxylate and dicarboxylate metabolism; Propanoate metabolism; Butanoate metabolism; C5-Branched dibasic acid metabolism; One carbon pool by folate; Carbon fixation in photosynthetic organisms; Thiamine metabolism; Riboflavin metabolism; Vitamin B6 metabolism; Nicotinate and nicotinamide metabolism; Pantothenate and CoA biosynthesis; Biotin metabolism; Lipoic acid metabolism; Folate biosynthesis; Porphyrin metabolism; Terpenoid backbone biosynthesis; Monoterpenoid biosynthesis; Diterpenoid biosynthesis; Brassinosteroid biosynthesis; Carotenoid biosynthesis; Zeatin biosynthesis; Sesquiterpenoid and triterpenoid biosynthesis; Nitrogen metabolism; Sulfur metabolism; Phenylpropanoid biosynthesis; Flavonoid biosynthesis; Isoflavonoid biosynthesis; Flavone and flavonol biosynthesis; Isoquinoline alkaloid biosynthesis; Tropane, piperidine and pyridine alkaloid biosynthesis; Betalain biosynthesis; Glucosinolate biosynthesis; Biosynthesis of various plant secondary metabolites; Biosynthesis of unsaturated fatty acids
